# Metabolic pathways - Pandoraea pnomenusa DSM 16536 (part 3 of 9)
KEGG pathway ppnm01100
Organism: Pandoraea pnomenusa DSM 16536 (Prokaryotes > Bacteria > Betaproteobacteria > Pandoraea)
Projected from a reference pathway through KEGG orthologs, so not all of it need apply to this organism.

Purine degradation, xanthine => urea (module M00546, complete in this genome):
4. 5-Hydroxy-2-oxo-4-ureido-2,5-dihydro-1H-imidazole-5-carboxylate <=> (S)-Allantoin. 5-Hydroxy-2-oxo-4-ureido-2,5-dihydro-1H-imidazole-5-carboxylate <=> (S)-Allantoin + CO2 (R06604, EC 4.1.1.97). Catalysed by 2-oxo-4-hydroxy-4-carboxy-5-ureidoimidazoline decarboxylase: LV28_01160.
5. (S)-Allantoin <=> Allantoate. (S)-Allantoin + H2O <=> Allantoate (R02425, EC 3.5.2.5). Catalysed by allantoinase: LV28_01155.
6. Allantoate <=> Urea. Allantoate + H2O <=> (S)-Ureidoglycolate + Urea (R02422, EC 3.5.3.4). Catalysed by allantoicase: LV28_01165, LV28_06195.

Pyrimidine deoxyribonucleotide biosynthesis, UDP => dTTP (module M00938, complete in this genome):
1. UDP <=> dUDP. Reaction R02018 (LV28_02085, LV28_11250, LV28_11240), as in step 7 of module M00053.
2. dUDP <=> dUTP. Reaction R02331 (LV28_24305), as in step 8 of module M00053.
3. dUTP <=> dUMP. dUTP + H2O <=> dUMP + Diphosphate (R02100, EC 3.6.1.23). Catalysed by dUTP diphosphatase: LV28_08920.
4. dUMP <=> dTMP. dUMP + 5,10-Methylenetetrahydrofolate <=> Dihydrofolate + dTMP (R02101, EC 2.1.1.45). Catalysed by thymidylate synthase: LV28_23070.
5. dTMP <=> dTDP. ATP + dTMP <=> ADP + dTDP (R02094, EC 2.7.4.9). Catalysed by dTMP kinase: tmk (LV28_03345).
6. dTDP <=> dTTP. ATP + dTDP <=> ADP + dTTP (R02093, EC 2.7.4.6). Catalysed by nucleoside-diphosphate kinase: LV28_24305.

Adenine ribonucleotide degradation, AMP => Urate (module M00958, complete in this genome):
1. AMP <=> IMP. Reaction R00181. No gene is listed for this step.
2. IMP <=> Inosine. IMP + H2O <=> Inosine + Orthophosphate (R01126, EC 3.1.3.5). Catalysed by 5'-nucleotidase: LV28_18230; 5'/3'-nucleotidase: LV28_24270.
3. From the substrate of step 1: AMP <=> Adenosine. AMP + H2O <=> Adenosine + Orthophosphate (R00183, EC 3.1.3.5). Catalysed by 5'-nucleotidase: LV28_18230; 5'/3'-nucleotidase: LV28_24270.
4. Adenosine <=> Inosine. Adenosine + H2O <=> Inosine + Ammonia (R01560, EC 3.5.4.4). Catalysed by purine-nucleoside/S-methyl-5'-thioadenosine phosphorylase / adenosine deaminase: LV28_03895.
5. Inosine <=> Hypoxanthine. Inosine + Orthophosphate <=> Hypoxanthine + alpha-D-Ribose 1-phosphate (R01863, EC 2.4.2.1). Catalysed by purine-nucleoside/S-methyl-5'-thioadenosine phosphorylase / adenosine deaminase: LV28_03895; purine/pyrimidine-nucleoside phosphorylase: LV28_09085.
6. Hypoxanthine <=> Xanthine. Hypoxanthine + NAD+ + H2O <=> Xanthine + NADH + H+ (R01768, EC 1.17.1.4). Catalysed by xanthine dehydrogenase small subunit: LV28_06540; xanthine dehydrogenase large subunit: LV28_06545.
7. Xanthine <=> Urate. Reaction R02103 (LV28_06540, LV28_06545), as in step 1 of module M00546.

Guanine ribonucleotide biosynthesis, IMP => GDP,GTP (module M00050, complete in this genome):
1. IMP <=> Xanthosine 5'-phosphate. IMP + NAD+ + H2O <=> Xanthosine 5'-phosphate + NADH + H+ (R01130, EC 1.1.1.205). Catalysed by IMP dehydrogenase: LV28_01095.
2. Xanthosine 5'-phosphate <=> GMP. ATP + Xanthosine 5'-phosphate + Ammonia <=> AMP + Diphosphate + GMP (R01230, EC 6.3.5.2). Catalysed by GMP synthase (glutamine-hydrolysing): guaA (LV28_01105). Alternatively: ATP + Xanthosine 5'-phosphate + L-Glutamine + H2O <=> AMP + Diphosphate + GMP + L-Glutamate (R01231, EC 6.3.5.2). Catalysed by GMP synthase (glutamine-hydrolysing): guaA.
3. GMP <=> GDP. ATP + GMP <=> ADP + GDP (R00332, EC 2.7.4.8). Catalysed by guanylate kinase: LV28_04835.
4. GDP <=> GTP. ATP + GDP <=> ADP + GTP (R00330, EC 2.7.4.6). Catalysed by nucleoside-diphosphate kinase: LV28_24305.

Pyrimidine ribonucleotide biosynthesis, UMP => UDP/UTP,CDP/CTP (module M00052, complete in this genome):
1. UMP <=> UDP. ATP + UMP <=> ADP + UDP (R00158, EC 2.7.4.22). Catalysed by uridylate kinase: LV28_00985.
2. UDP <=> UTP. ATP + UDP <=> ADP + UTP (R00156, EC 2.7.4.6). Catalysed by nucleoside-diphosphate kinase: LV28_24305.
3. UTP <=> CTP. ATP + UTP + Ammonia <=> ADP + Orthophosphate + CTP (R00571, EC 6.3.4.2). Catalysed by CTP synthase: pyrG (LV28_23515). Alternatively: ATP + UTP + L-Glutamine + H2O <=> ADP + Orthophosphate + CTP + L-Glutamate (R00573, EC 6.3.4.2). Catalysed by CTP synthase: pyrG.
4. CTP <=> CDP. ATP + CDP <=> ADP + CTP (R00570, EC 2.7.4.6). Catalysed by nucleoside-diphosphate kinase: LV28_24305.

ADP-LDmanHep biosynthesis, sedoheptulose-7P => ADP-LDmanHep (module M00064, complete in this genome):
1. Sedoheptulose 7-phosphate <=> D-glycero-beta-D-manno-Heptose 7-phosphate (R05645, EC 5.3.1.28). Catalysed by D-sedoheptulose 7-phosphate isomerase: LV28_13600.
2. D-glycero-beta-D-manno-Heptose 7-phosphate <=> D-glycero-beta-D-manno-Heptose 1,7-bisphosphate. ATP + D-glycero-beta-D-manno-Heptose 7-phosphate <=> ADP + D-glycero-beta-D-manno-Heptose 1,7-bisphosphate (R05646, EC 2.7.1.167). Catalysed by D-glycero-beta-D-manno-heptose-7-phosphate kinase: LV28_20915.
3. D-glycero-beta-D-manno-Heptose 1,7-bisphosphate <=> D-glycero-beta-D-manno-Heptose 1-phosphate. D-glycero-beta-D-manno-Heptose 1,7-bisphosphate + H2O <=> D-glycero-beta-D-manno-Heptose 1-phosphate + Orthophosphate (R05647, EC 3.1.3.82). Catalysed by D-glycero-D-manno-heptose 1,7-bisphosphate phosphatase: LV28_10905.
4. D-glycero-beta-D-manno-Heptose 1-phosphate <=> ADP-D-glycero-beta-D-manno-heptose. ATP + D-glycero-beta-D-manno-Heptose 1-phosphate <=> Diphosphate + ADP-D-glycero-beta-D-manno-heptose (R05644, EC 2.7.7.70). Catalysed by D-glycero-beta-D-manno-heptose 1-phosphate adenylyltransferase: LV28_16545.
5. ADP-D-glycero-beta-D-manno-heptose <=> ADP-L-glycero-beta-D-manno-heptose (R05176, EC 5.1.3.20). Catalysed by ADP-L-glycero-D-manno-heptose 6-epimerase: LV28_20920.

Tyrosine degradation, tyrosine => homogentisate (module M00044, complete in this genome):
1. L-Tyrosine <=> 3-(4-Hydroxyphenyl)pyruvate. L-Tyrosine + 2-Oxoglutarate <=> 3-(4-Hydroxyphenyl)pyruvate + L-Glutamate (R00734, EC 2.6.1.57, 2.6.1.9). Catalysed by histidinol-phosphate aminotransferase: LV28_12540, LV28_24005; aromatic-amino-acid transaminase: LV28_13010, LV28_17755, LV28_23330.
2. 3-(4-Hydroxyphenyl)pyruvate <=> Homogentisate. 3-(4-Hydroxyphenyl)pyruvate + Oxygen <=> Homogentisate + CO2 (R02521, EC 1.13.11.27). Catalysed by 4-hydroxyphenylpyruvate dioxygenase: LV28_17765.
3. Homogentisate <=> 4-Maleylacetoacetate. Homogentisate + Oxygen <=> 4-Maleylacetoacetate (R02519, EC 1.13.11.5). Catalysed by homogentisate 1,2-dioxygenase: LV28_03160.
4. 4-Maleylacetoacetate <=> 4-Fumarylacetoacetate (R03181, EC 5.2.1.2). Catalysed by maleylacetoacetate isomerase: LV28_16970, LV28_17550.
5. 4-Fumarylacetoacetate <=> Acetoacetate + Fumarate. Acetoacetate + Fumarate <=> 4-Fumarylacetoacetate + H2O (R01364, EC 3.7.1.2). Catalysed by fumarylacetoacetase: LV28_03155; fumarylacetoacetate (FAA) hydrolase: LV28_16495.

Pantothenate biosynthesis, valine/L-aspartate => pantothenate (module M00119, complete in this genome):
1. L-Valine <=> 3-Methyl-2-oxobutanoic acid. Reaction R01214 (LV28_17465), as in step 5 of module M00019.
2. 3-Methyl-2-oxobutanoic acid <=> 2-Dehydropantoate. 5,10-Methylenetetrahydrofolate + 3-Methyl-2-oxobutanoic acid + H2O <=> Tetrahydrofolate + 2-Dehydropantoate (R01226, EC 2.1.2.11). Catalysed by 3-methyl-2-oxobutanoate hydroxymethyltransferase: panB (LV28_09230).
3. 2-Dehydropantoate <=> (R)-Pantoate. (R)-Pantoate + NADP+ <=> 2-Dehydropantoate + NADPH + H+ (R02472, EC 1.1.1.169). Catalysed by 2-dehydropantoate 2-reductase: LV28_09720, LV28_13020, LV28_17375, LV28_22185.
4. New starting compound: L-Aspartate <=> beta-Alanine. L-Aspartate <=> beta-Alanine + CO2 (R00489, EC 4.1.1.11). Catalysed by aspartate 1-decarboxylase: LV28_21060.
5. (R)-Pantoate + beta-Alanine <=> Pantothenate. ATP + (R)-Pantoate + beta-Alanine <=> AMP + Diphosphate + Pantothenate (R02473, EC 6.3.2.1). Catalysed by pantoate--beta-alanine ligase: LV28_21065.

Pentose phosphate pathway, non-oxidative phase, fructose-6P => ribose-5P (module M00007, complete in this genome):
1. D-Fructose 6-phosphate + D-Glyceraldehyde 3-phosphate <=> D-Erythrose 4-phosphate + D-Xylulose 5-phosphate (R01067, EC 2.2.1.1). Catalysed by transketolase: LV28_11065.
2. D-Erythrose 4-phosphate + D-Fructose 6-phosphate <=> Sedoheptulose 7-phosphate + D-Glyceraldehyde 3-phosphate. Sedoheptulose 7-phosphate + D-Glyceraldehyde 3-phosphate <=> D-Erythrose 4-phosphate + D-Fructose 6-phosphate (R08575, EC 2.2.1.2). Catalysed by transaldolase: LV28_00445.
3. Sedoheptulose 7-phosphate + D-Glyceraldehyde 3-phosphate <=> D-Ribose 5-phosphate + D-Xylulose 5-phosphate (R01641, EC 2.2.1.1). Catalysed by transketolase: LV28_11065.
4. D-Xylulose 5-phosphate <=> D-Ribulose 5-phosphate. D-Ribulose 5-phosphate <=> D-Xylulose 5-phosphate (R01529, EC 5.1.3.1). Catalysed by ribulose-phosphate 3-epimerase: LV28_11610.
5. D-Ribulose 5-phosphate <=> D-Ribose 5-phosphate. D-Ribose 5-phosphate <=> D-Ribulose 5-phosphate (R01056, EC 5.3.1.6). Catalysed by ribose 5-phosphate isomerase A: LV28_00450.

Coenzyme A biosynthesis, pantothenate => CoA (module M00120, complete in this genome):
1. Pantothenate <=> D-4'-Phosphopantothenate. ATP + Pantothenate <=> ADP + D-4'-Phosphopantothenate (R03018, EC 2.7.1.33). Catalysed by type III pantothenate kinase: LV28_25540.
2. D-4'-Phosphopantothenate <=> (R)-4'-Phosphopantothenoyl-L-cysteine. CTP + D-4'-Phosphopantothenate + L-Cysteine <=> CMP + Diphosphate + (R)-4'-Phosphopantothenoyl-L-cysteine (R04231, EC 6.3.2.5). Catalysed by phosphopantothenoylcysteine decarboxylase / phosphopantothenate---cysteine ligase: LV28_08905.
3. (R)-4'-Phosphopantothenoyl-L-cysteine <=> Pantetheine 4'-phosphate. (R)-4'-Phosphopantothenoyl-L-cysteine <=> Pantetheine 4'-phosphate + CO2 (R03269, EC 4.1.1.36). Catalysed by phosphopantothenoylcysteine decarboxylase / phosphopantothenate---cysteine ligase: LV28_08905.
4. Pantetheine 4'-phosphate <=> Dephospho-CoA. ATP + Pantetheine 4'-phosphate <=> Diphosphate + Dephospho-CoA (R03035, EC 2.7.7.3). Catalysed by pantetheine-phosphate adenylyltransferase: LV28_17015.
5. Dephospho-CoA <=> CoA. ATP + Dephospho-CoA <=> ADP + CoA (R00130, EC 2.7.1.24). Catalysed by dephospho-CoA kinase: LV28_11380.

Biotin biosynthesis, pimeloyl-ACP/CoA => biotin (module M00123, complete in this genome):
1. Pimeloyl-[acyl-carrier protein] <=> 8-Amino-7-oxononanoate. Pimeloyl-[acyl-carrier protein] + L-Alanine <=> 8-Amino-7-oxononanoate + Acyl-carrier protein + CO2 (R10124, EC 2.3.1.47). Catalysed by 8-amino-7-oxononanoate synthase: LV28_16345.
2. New starting compound: Pimeloyl-CoA <=> 8-Amino-7-oxononanoate. Pimeloyl-CoA + L-Alanine <=> 8-Amino-7-oxononanoate + CoA + CO2 (R03210, EC 2.3.1.47). Catalysed by 8-amino-7-oxononanoate synthase: LV28_16345.
3. 8-Amino-7-oxononanoate <=> 7,8-Diaminononanoate. S-Adenosyl-L-methionine + 8-Amino-7-oxononanoate <=> S-Adenosyl-4-methylthio-2-oxobutanoate + 7,8-Diaminononanoate (R03231, EC 2.6.1.62). Catalysed by adenosylmethionine---8-amino-7-oxononanoate aminotransferase: LV28_16350.
4. 7,8-Diaminononanoate <=> Dethiobiotin. ATP + 7,8-Diaminononanoate + CO2 <=> ADP + Orthophosphate + Dethiobiotin (R03182, EC 6.3.3.3). Catalysed by dethiobiotin synthetase: LV28_16340.
5. Dethiobiotin <=> Biotin. Dethiobiotin + Sulfur donor + 2 S-Adenosyl-L-methionine + 2 e- + 2 H+ <=> Biotin + 2 L-Methionine + 2 5'-Deoxyadenosine (R01078, EC 2.8.1.6). Catalysed by biotin synthase: LV28_16335.

Arginine succinyltransferase pathway, arginine => glutamate (module M00879, complete in this genome):
1. L-Arginine <=> N2-Succinyl-L-arginine. Succinyl-CoA + L-Arginine <=> CoA + N2-Succinyl-L-arginine (R00832, EC 2.3.1.109). Catalysed by arginine N-succinyltransferase: LV28_03250.
2. N2-Succinyl-L-arginine <=> N2-Succinyl-L-ornithine. N2-Succinyl-L-arginine + 2 H2O <=> N2-Succinyl-L-ornithine + CO2 + 2 Ammonia (R04189, EC 3.5.3.23). Catalysed by succinylarginine dihydrolase: LV28_03130.
3. N2-Succinyl-L-ornithine <=> N-Succinyl-L-glutamate 5-semialdehyde. N2-Succinyl-L-ornithine + 2-Oxoglutarate <=> N-Succinyl-L-glutamate 5-semialdehyde + L-Glutamate (R04217, EC 2.6.1.81). Catalysed by succinylornithine aminotransferase: LV28_03255.
4. N-Succinyl-L-glutamate 5-semialdehyde <=> N-Succinyl-L-glutamate. N-Succinyl-L-glutamate 5-semialdehyde + NAD+ + H2O <=> N-Succinyl-L-glutamate + NADH + H+ (R05049, EC 1.2.1.71). Catalysed by succinylglutamic semialdehyde dehydrogenase: astD (LV28_03135).
5. N-Succinyl-L-glutamate <=> L-Glutamate. N-Succinyl-L-glutamate + H2O <=> L-Glutamate + Succinate (R00411, EC 3.5.1.96). Catalysed by succinylglutamate desuccinylase: LV28_03140.

Molybdenum cofactor biosynthesis, GTP => molybdenum cofactor (module M00880, complete in this genome):
1. GTP <=> (8S)-3',8-Cyclo-7,8-dihydroguanosine 5'-triphosphate. GTP + S-Adenosyl-L-methionine + Reduced acceptor <=> (8S)-3',8-Cyclo-7,8-dihydroguanosine 5'-triphosphate + 5'-Deoxyadenosine + L-Methionine + Acceptor (R09394, EC 4.1.99.22). Catalysed by GTP 3',8-cyclase: LV28_09930.
2. (8S)-3',8-Cyclo-7,8-dihydroguanosine 5'-triphosphate <=> Precursor Z. (8S)-3',8-Cyclo-7,8-dihydroguanosine 5'-triphosphate + H2O <=> Precursor Z + Diphosphate (R11372, EC 4.6.1.17). Catalysed by cyclic pyranopterin monophosphate synthase: moaC (LV28_07730).
3. Precursor Z <=> Molybdopterin. Precursor Z + 2 Thiocarboxy-[sulfur-carrier protein] <=> Molybdopterin + 2 Sulfur-carrier protein (R09395, EC 2.8.1.12). Catalysed by molybdopterin synthase catalytic subunit: LV28_00765.
4. Molybdopterin <=> Adenylated molybdopterin. ATP + Molybdopterin <=> Diphosphate + Adenylated molybdopterin (R09726, EC 2.7.7.75). Catalysed by molybdopterin adenylyltransferase: LV28_23020.
5. Adenylated molybdopterin <=> Molybdoenzyme molybdenum cofactor. Adenylated molybdopterin + Molybdate <=> Molybdoenzyme molybdenum cofactor + AMP + H2O (R09735, EC 2.10.1.1). Catalysed by molybdopterin molybdotransferase: LV28_00755, LV28_09945.

Adenine ribonucleotide biosynthesis, IMP => ADP,ATP (module M00049, complete in this genome):
1. IMP <=> N6-(1,2-Dicarboxyethyl)-AMP. GTP + IMP + L-Aspartate <=> GDP + Orthophosphate + N6-(1,2-Dicarboxyethyl)-AMP (R01135, EC 6.3.4.4). Catalysed by adenylosuccinate synthase: LV28_02280, LV28_16830, LV28_24375.
2. N6-(1,2-Dicarboxyethyl)-AMP <=> AMP. N6-(1,2-Dicarboxyethyl)-AMP <=> Fumarate + AMP (R01083, EC 4.3.2.2). Catalysed by adenylosuccinate lyase: LV28_18715.
3. AMP <=> ADP. ATP + AMP <=> 2 ADP (R00127, EC 2.7.4.3). Catalysed by adenylate kinase: LV28_09045.
4. ADP <=> ATP. ATP + NDP <=> ADP + Nucleoside triphosphate (R00331, EC 2.7.4.6). Catalysed by nucleoside-diphosphate kinase: LV28_24305.

CMP-KDO biosynthesis, ribulose-5P => CMP-KDO (module M00063, complete in this genome):
1. D-Ribulose 5-phosphate <=> D-Arabinose 5-phosphate. D-Arabinose 5-phosphate <=> D-Ribulose 5-phosphate (R01530, EC 5.3.1.13). Catalysed by arabinose-5-phosphate isomerase: LV28_17125.
2. D-Arabinose 5-phosphate <=> 3-Deoxy-D-manno-octulosonate 8-phosphate. 3-Deoxy-D-manno-octulosonate 8-phosphate + Orthophosphate <=> Phosphoenolpyruvate + D-Arabinose 5-phosphate + H2O (R03254, EC 2.5.1.55). Catalysed by 2-dehydro-3-deoxyphosphooctonate aldolase (KDO 8-P synthase): LV28_23520.
3. 3-Deoxy-D-manno-octulosonate 8-phosphate <=> 3-Deoxy-D-manno-octulosonate. 3-Deoxy-D-manno-octulosonate 8-phosphate + H2O <=> 3-Deoxy-D-manno-octulosonate + Orthophosphate (R03350, EC 3.1.3.45). Catalysed by 3-deoxy-D-manno-octulosonate 8-phosphate phosphatase (KDO 8-P phosphatase): LV28_17120.
4. 3-Deoxy-D-manno-octulosonate <=> CMP-3-deoxy-D-manno-octulosonate. CTP + 3-Deoxy-D-manno-octulosonate <=> Diphosphate + CMP-3-deoxy-D-manno-octulosonate (R03351, EC 2.7.7.38). Catalysed by 3-deoxy-manno-octulosonate cytidylyltransferase (CMP-KDO synthetase): LV28_09040.

Histidine degradation, histidine => N-formiminoglutamate => glutamate (module M00045, complete in this genome):
1. L-Histidine <=> Urocanate. L-Histidine <=> Urocanate + Ammonia (R01168, EC 4.3.1.3). Catalysed by histidine ammonia-lyase: LV28_02635.
2. Urocanate <=> 4-Imidazolone-5-propanoate. 4-Imidazolone-5-propanoate <=> Urocanate + H2O (R02914, EC 4.2.1.49). Catalysed by urocanate hydratase: LV28_02630.
3. 4-Imidazolone-5-propanoate <=> N-Formimino-L-glutamate. 4-Imidazolone-5-propanoate + H2O <=> N-Formimino-L-glutamate (R02288, EC 3.5.2.7). Catalysed by imidazolonepropionase: LV28_02645.
4. N-Formimino-L-glutamate <=> N-Formyl-L-glutamate. Reaction R02286. No gene is listed for this step.
5. N-Formyl-L-glutamate <=> L-Glutamate. Reaction R00525. No gene is listed for this step.
- Alternative to steps 4-5: N-Formimino-L-glutamate <=> L-Glutamate. N-Formimino-L-glutamate + H2O <=> L-Glutamate + Formamide (R02285, EC 3.5.3.8). Catalysed by formiminoglutamase: LV28_07390.

Entner-Doudoroff pathway, glucose-6P => glyceraldehyde-3P + pyruvate (module M00008, complete in this genome):
1. beta-D-Glucose 6-phosphate <=> D-Glucono-1,5-lactone 6-phosphate. beta-D-Glucose 6-phosphate + NADP+ <=> D-Glucono-1,5-lactone 6-phosphate + NADPH + H+ (R02736, EC 1.1.1.363, 1.1.1.49). Catalysed by glucose-6-phosphate 1-dehydrogenase: LV28_20400.
2. D-Glucono-1,5-lactone 6-phosphate <=> 6-Phospho-D-gluconate. D-Glucono-1,5-lactone 6-phosphate + H2O <=> 6-Phospho-D-gluconate (R02035, EC 3.1.1.31). Catalysed by 6-phosphogluconolactonase: LV28_20405.
3. 6-Phospho-D-gluconate <=> 2-Dehydro-3-deoxy-6-phospho-D-gluconate. 6-Phospho-D-gluconate <=> 2-Dehydro-3-deoxy-6-phospho-D-gluconate + H2O (R02036, EC 4.2.1.12). Catalysed by phosphogluconate dehydratase: LV28_18520, LV28_20395.
4. 2-Dehydro-3-deoxy-6-phospho-D-gluconate <=> D-Glyceraldehyde 3-phosphate + Pyruvate (R05605, EC 4.1.2.14). Catalysed by 2-dehydro-3-deoxyphosphogluconate aldolase / (4S)-4-hydroxy-2-oxoglutarate aldolase: LV28_18525.

Glycine cleavage system (module M00621, complete in this genome):
1. Glycine + Lipoylprotein <=> [Protein]-S8-aminomethyldihydrolipoyllysine + CO2 (R03425, EC 1.4.4.2). Catalysed by glycine cleavage system P protein (glycine dehydrogenase): LV28_13735.
2. [Protein]-S8-aminomethyldihydrolipoyllysine + Tetrahydrofolate <=> Dihydrolipoylprotein + 5,10-Methylenetetrahydrofolate + Ammonia (R04125, EC 2.1.2.10). Catalysed by glycine cleavage system T protein (aminomethyltransferase): LV28_13745.
3. Dihydrolipoylprotein <=> Lipoylprotein. Dihydrolipoylprotein + NAD+ <=> Lipoylprotein + NADH + H+ (R03815, EC 1.8.1.4). Catalysed by dihydrolipoyl dehydrogenase: LV28_04075, LV28_24425.
4. From the substrate of step 2: Glycine + Tetrahydrofolate <=> Ammonia + 5,10-Methylenetetrahydrofolate. Glycine + Tetrahydrofolate + NAD+ <=> 5,10-Methylenetetrahydrofolate + Ammonia + CO2 + NADH + H+ (R01221, EC 1.4.1.27). Catalysed by glycine cleavage system P protein (glycine dehydrogenase): LV28_13735; dihydrolipoyl dehydrogenase: LV28_04075, LV28_24425; glycine cleavage system T protein (aminomethyltransferase): LV28_13745; glycine cleavage system H protein: LV28_13740.

Leucine biosynthesis, 2-oxoisovalerate => 2-oxoisocaproate (module M00432, complete in this genome):
1. 3-Methyl-2-oxobutanoic acid + Acetyl-CoA <=> alpha-Isopropylmalate. alpha-Isopropylmalate + CoA <=> Acetyl-CoA + 3-Methyl-2-oxobutanoic acid + H2O (R01213, EC 2.3.3.13). Catalysed by 2-isopropylmalate synthase: LV28_04595, LV28_17775.
2. alpha-Isopropylmalate => (2R,3S)-3-Isopropylmalate. alpha-Isopropylmalate <=> 2-Isopropylmaleate + H2O (R03968, EC 4.2.1.33). Catalysed by 3-isopropylmalate/(R)-2-methylmalate dehydratase large subunit: LV28_05770, LV28_06615, LV28_23915; 3-isopropylmalate/(R)-2-methylmalate dehydratase small subunit: LV28_05765, LV28_23925. Then: (2R,3S)-3-Isopropylmalate <=> 2-Isopropylmaleate + H2O (R04001, EC 4.2.1.33). Catalysed by 3-isopropylmalate/(R)-2-methylmalate dehydratase large subunit: LV28_05770, LV28_06615, LV28_23915; 3-isopropylmalate/(R)-2-methylmalate dehydratase small subunit: LV28_05765, LV28_23925.
3. (2R,3S)-3-Isopropylmalate <=> 4-Methyl-2-oxopentanoate. (2R,3S)-3-Isopropylmalate + NAD+ <=> (2S)-2-Isopropyl-3-oxosuccinate + NADH + H+ (R04426, EC 1.1.1.85). Catalysed by 3-isopropylmalate dehydrogenase: LV28_23930. Then: 4-Methyl-2-oxopentanoate + CO2 <=> (2S)-2-Isopropyl-3-oxosuccinate (R01652). Non-enzymatic.

Fatty acid biosynthesis, initiation (module M00082, complete in this genome):
1. Acetyl-CoA <=> Malonyl-CoA. ATP + Acetyl-CoA + HCO3- <=> ADP + Orthophosphate + Malonyl-CoA (R00742, EC 6.4.1.2). Catalysed by acetyl-CoA carboxylase, biotin carboxylase subunit: LV28_11205, LV28_12100; acetyl-CoA carboxylase carboxyl transferase subunit alpha: LV28_24080; acetyl-CoA carboxylase carboxyl transferase subunit beta: LV28_23970; acetyl-CoA carboxylase biotin carboxyl carrier protein: LV28_11200.
2. Malonyl-CoA <=> Malonyl-[acyl-carrier protein]. Malonyl-CoA + Acyl-carrier protein <=> CoA + Malonyl-[acyl-carrier protein] (R01626, EC 2.3.1.39). Catalysed by [acyl-carrier-protein] S-malonyltransferase: LV28_09870.
3. From the substrate of step 1: Acetyl-CoA <=> Acetyl-[acyl-carrier protein]. Reaction R01624. No gene is listed for this step.
4. Acetyl-[acyl-carrier protein] + Malonyl-[acyl-carrier protein] <=> Acetoacetyl-[acp]. Reaction R04355 (LV28_09855), as in step 1 of module M00083.
- Alternative to steps 3-4: Acetyl-CoA + Malonyl-[acyl-carrier protein] <=> Acetoacetyl-[acp]. Acetyl-CoA + Malonyl-[acyl-carrier protein] <=> Acetoacetyl-[acp] + CoA + CO2 (R10707, EC 2.3.1.180). Catalysed by 3-oxoacyl-[acyl-carrier-protein] synthase III: LV28_09875, LV28_13445, LV28_13455.

dTDP-L-Rha biosynthesis, Glc-1P => dTDP-L-Rha (module M00793, complete in this genome):
1. D-Glucose 1-phosphate <=> dTDP-glucose. dTTP + D-Glucose 1-phosphate <=> Diphosphate + dTDP-glucose (R02328, EC 2.7.7.24). Catalysed by glucose-1-phosphate thymidylyltransferase: LV28_08490.
2. dTDP-glucose <=> dTDP-4-oxo-6-deoxy-D-glucose. dTDP-glucose <=> dTDP-4-oxo-6-deoxy-D-glucose + H2O (R06513, EC 4.2.1.46). Catalysed by dTDP-glucose 4,6-dehydratase: LV28_08495.
3. dTDP-4-oxo-6-deoxy-D-glucose <=> dTDP-4-dehydro-beta-L-rhamnose (R06514, EC 5.1.3.13). Catalysed by dTDP-4-dehydrorhamnose 3,5-epimerase: LV28_08485.
4. dTDP-4-dehydro-beta-L-rhamnose <=> dTDP-L-rhamnose. dTDP-L-rhamnose + NADP+ <=> dTDP-4-dehydro-beta-L-rhamnose + NADPH + H+ (R02777, EC 1.1.1.133). Catalysed by dTDP-4-dehydrorhamnose reductase: LV28_00300.

Lipoic acid biosynthesis, plants and bacteria, octanoyl-ACP => dihydrolipoyl-E2/H (module M00881, complete in this genome):
1. Octanoyl-[acp] <=> [Lipoyl-carrier protein E2]-N6-octanoyl-L-lysine. Octanoyl-[acp] + Lipoyl-carrier protein E2 <=> [Lipoyl-carrier protein E2]-N6-octanoyl-L-lysine + Acyl-carrier protein (R12427, EC 2.3.1.181). Catalysed by lipoyl(octanoyl) transferase: LV28_16640.
2. [Lipoyl-carrier protein E2]-N6-octanoyl-L-lysine <=> Enzyme N6-(dihydrolipoyl)lysine. [Lipoyl-carrier protein E2]-N6-octanoyl-L-lysine + [Fe-S] cluster scaffold protein carrying a [4Fe-4S]2+ cluster + 2 S-Adenosyl-L-methionine + 2 Reduced [2Fe-2S] ferredoxin + 8 H+ <=> Enzyme N6-(dihydrolipoyl)lysine + [Fe-S] cluster scaffold protein + 2 Hydrogen sulfide + 4 Fe2+ + 2 L-Methionine + 2 5'-Deoxyadenosine + 2 Oxidized [2Fe-2S] ferredoxin (R12423, EC 2.8.1.8). Catalysed by lipoyl synthase: LV28_16645.
3. From the substrate of step 1: Octanoyl-[acp] <=> [Glycine cleavage system H]-N6-octanoyl-L-lysine. Octanoyl-[acp] + Glycine cleavage system H <=> [Glycine cleavage system H]-N6-octanoyl-L-lysine + Acyl-carrier protein (R12428, EC 2.3.1.181). Catalysed by lipoyl(octanoyl) transferase: LV28_16640.
4. [Glycine cleavage system H]-N6-octanoyl-L-lysine <=> Dihydrolipoylprotein. [Glycine cleavage system H]-N6-octanoyl-L-lysine + [Fe-S] cluster scaffold protein carrying a [4Fe-4S]2+ cluster + 2 S-Adenosyl-L-methionine + 2 Reduced [2Fe-2S] ferredoxin + 8 H+ <=> Dihydrolipoylprotein + [Fe-S] cluster scaffold protein + 2 Hydrogen sulfide + 4 Fe2+ + 2 L-Methionine + 2 5'-Deoxyadenosine + 2 Oxidized [2Fe-2S] ferredoxin (R12424, EC 2.8.1.8). Catalysed by lipoyl synthase: LV28_16645.

UDP-L-FucNAc biosynthesis, UDP-GlcNAc => UDP-L-FucNAc (module M00923, complete in this genome):
1. UDP-N-acetyl-alpha-D-glucosamine <=> UDP-2-acetamido-2,6-dideoxy-beta-L-arabino-hexos-4-ulose. UDP-N-acetyl-alpha-D-glucosamine <=> UDP-2-acetamido-2,6-dideoxy-beta-L-arabino-hexos-4-ulose + H2O (R09697, EC 4.2.1.115). Catalysed by UDP-N-acetylglucosamine 4,6-dehydratase: LV28_13505.
2. UDP-2-acetamido-2,6-dideoxy-beta-L-arabino-hexos-4-ulose <=> UDP-2-acetamido-2,6-dideoxy-beta-L-lyxo-4-hexulose (R12553, EC 1.1.1.367). Catalysed by UDP-2-acetamido-2,6-beta-L-arabino-hexul-4-ose reductase: LV28_13500.
3. UDP-2-acetamido-2,6-dideoxy-beta-L-lyxo-4-hexulose <=> UDP-2-acetamido-2,6-dideoxy-beta-L-talose. UDP-2-acetamido-2,6-dideoxy-beta-L-lyxo-4-hexulose + NADPH + H+ <=> UDP-2-acetamido-2,6-dideoxy-beta-L-talose + NADP+ (R12552, EC 1.1.1.367). Catalysed by UDP-2-acetamido-2,6-beta-L-arabino-hexul-4-ose reductase: LV28_13500.
4. UDP-2-acetamido-2,6-dideoxy-beta-L-talose <=> UDP-N-acetyl-beta-L-fucosamine (R10676, EC 5.1.3.28). Catalysed by UDP-N-acetyl-L-fucosamine synthase: LV28_13495.

Guanine ribonucleotide degradation, GMP => Urate (module M00959, complete in this genome):
1. GMP <=> Guanosine. GMP + H2O <=> Guanosine + Orthophosphate (R01227, EC 3.1.3.5). Catalysed by 5'-nucleotidase: LV28_18230; 5'/3'-nucleotidase: LV28_24270.
2. Guanosine <=> Guanine. Guanosine + Orthophosphate <=> Guanine + alpha-D-Ribose 1-phosphate (R02147, EC 2.4.2.1). Catalysed by purine-nucleoside/S-methyl-5'-thioadenosine phosphorylase / adenosine deaminase: LV28_03895; purine/pyrimidine-nucleoside phosphorylase: LV28_09085.
3. Guanine <=> Xanthine. Guanine + H2O <=> Xanthine + Ammonia (R01676, EC 3.5.4.3). Catalysed by guanine deaminase: LV28_06565.
4. Xanthine <=> Urate. Reaction R02103 (LV28_06540, LV28_06545), as in step 1 of module M00546.

UDP-MurNAc biosynthesis, anhMurNAc => UDP-MurNAc (module M00996, complete in this genome):
1. 1,6-Anhydro-N-acetyl-beta-muramate <=> N-Acetylmuramic acid 6-phosphate. ATP + 1,6-Anhydro-N-acetyl-beta-muramate + H2O <=> ADP + N-Acetylmuramic acid 6-phosphate (R12755, EC 2.7.1.170). Catalysed by anhydro-N-acetylmuramic acid kinase: LV28_18455.
2. N-Acetylmuramic acid 6-phosphate <=> N-Acetylmuramate. N-Acetylmuramic acid 6-phosphate + H2O <=> N-Acetylmuramate + Orthophosphate (R11785, EC 3.1.3.105). Catalysed by N-acetyl-D-muramate 6-phosphate phosphatase: LV28_22925.
3. N-Acetylmuramate <=> N-Acetylmuramic acid alpha-1-phosphate. N-Acetylmuramate + ATP <=> N-Acetylmuramic acid alpha-1-phosphate + ADP (R11024, EC 2.7.1.221). Catalysed by N-acetylmuramate 1-kinase: LV28_10955.
4. N-Acetylmuramic acid alpha-1-phosphate <=> UDP-N-acetylmuramate. N-Acetylmuramic acid alpha-1-phosphate + UTP <=> UDP-N-acetylmuramate + Diphosphate (R11025, EC 2.7.7.99). Catalysed by N-acetyl-alpha-D-muramate 1-phosphate uridylyltransferase: LV28_10960.

Serine biosynthesis, glycerate-3P => serine (module M00020, complete in this genome):
1. 3-Phospho-D-glycerate <=> 3-Phosphonooxypyruvate. 3-Phospho-D-glycerate + NAD+ <=> 3-Phosphonooxypyruvate + NADH + H+ (R01513, EC 1.1.1.95). Catalysed by D-3-phosphoglycerate dehydrogenase / 2-oxoglutarate reductase: LV28_15000.
2. 3-Phosphonooxypyruvate <=> O-Phospho-L-serine. O-Phospho-L-serine + 2-Oxoglutarate <=> 3-Phosphonooxypyruvate + L-Glutamate (R04173, EC 2.6.1.52). Catalysed by phosphoserine aminotransferase: LV28_20855.
3. O-Phospho-L-serine <=> L-Serine. O-Phospho-L-serine + H2O <=> L-Serine + Orthophosphate (R00582, EC 3.1.3.3). Catalysed by phosphoserine phosphatase: LV28_03835.

Phenylalanine biosynthesis, chorismate => phenylpyruvate => phenylalanine (module M00024, complete in this genome):
1. Chorismate <=> Prephenate (R01715, EC 5.4.99.5). Catalysed by chorismate mutase: LV28_25405; chorismate mutase / prephenate dehydratase: LV28_20860.
2. Prephenate <=> Phenylpyruvate. Prephenate <=> Phenylpyruvate + H2O + CO2 (R01373, EC 4.2.1.51, 4.2.1.91). Catalysed by cyclohexadienyl dehydratase: LV28_13680; chorismate mutase / prephenate dehydratase: LV28_20860.
3. Phenylpyruvate <=> L-Phenylalanine. L-Phenylalanine + 2-Oxoglutarate <=> Phenylpyruvate + L-Glutamate (R00694, EC 2.6.1.57, 2.6.1.9). Catalysed by histidinol-phosphate aminotransferase: LV28_12540, LV28_24005; aromatic-amino-acid transaminase: LV28_13010, LV28_17755, LV28_23330.

Proline biosynthesis, glutamate => proline (module M00015, complete in this genome):
1. L-Glutamate <=> L-Glutamyl 5-phosphate. ATP + L-Glutamate <=> ADP + L-Glutamyl 5-phosphate (R00239, EC 2.7.2.11). Catalysed by glutamate 5-kinase: LV28_11305.
2. L-Glutamyl 5-phosphate <=> L-Glutamate 5-semialdehyde. L-Glutamate 5-semialdehyde + Orthophosphate + NADP+ <=> L-Glutamyl 5-phosphate + NADPH + H+ (R03313, EC 1.2.1.41). Catalysed by glutamate-5-semialdehyde dehydrogenase: LV28_11020.
3. L-Glutamate 5-semialdehyde <=> (S)-1-Pyrroline-5-carboxylate. L-Glutamate 5-semialdehyde <=> (S)-1-Pyrroline-5-carboxylate + H2O (R03314). Non-enzymatic.
4. (S)-1-Pyrroline-5-carboxylate <=> L-Proline. L-Proline + NADP+ <=> (S)-1-Pyrroline-5-carboxylate + NADPH + H+ (R01251, EC 1.5.1.2). Catalysed by pyrroline-5-carboxylate reductase: LV28_09405.

UDP-Glc biosynthesis, Glc => UDP-Glc (module M00549, complete in this genome):
1. alpha-D-Glucose <=> alpha-D-Glucose 6-phosphate. ATP + alpha-D-Glucose <=> ADP + alpha-D-Glucose 6-phosphate (R01786, EC 2.7.1.2). Catalysed by glucokinase: LV28_20410.
2. alpha-D-Glucose 6-phosphate <=> D-Glucose 1-phosphate. D-Glucose 1-phosphate <=> alpha-D-Glucose 6-phosphate (R00959, EC 5.4.2.2). Catalysed by phosphomannomutase / phosphoglucomutase: LV28_10515.
3. D-Glucose 1-phosphate <=> UDP-glucose. UTP + D-Glucose 1-phosphate <=> Diphosphate + UDP-glucose (R00289, EC 2.7.7.9). Catalysed by UTP--glucose-1-phosphate uridylyltransferase: LV28_05690.
